Mycoplasma_L_sp__MAG_02__testmultiplegenomes_RAST_fbamodel_SEED_model (TheMEMOLab/SalmonMicrobialGenomeAtlas_SMGA): One carbon pool by folate
Organism: an organism or community that the file does not name
4 reactions and 1 gene.
The model file names no subsystems; reactions are grouped by the subsystem or pathway that their identifiers have in BiGG, VMH, KEGG or MetaCyc, so a group may be only a fragment of its pathway.

1. 5,10-methylenetetrahydrofolate:NADP+ oxidoreductase, EC 1.5.1.5
   NADP + 5-10-Methylenetetrahydrofolate <-> NADPH + 5-10-Methenyltetrahydrofolate  (cytosol_0)
   Genes: Mycoplasma_L_sp._MAG_02__testmultiplegenomes.RAST.CDS.850

2. 5,10-Methenyltetrahydrofolate 5-hydrolase(decyclizing), EC 3.5.4.9
   H2O + 5-10-Methenyltetrahydrofolate <-> H+ + 10-Formyltetrahydrofolate  (cytosol_0)
   Genes: Mycoplasma_L_sp._MAG_02__testmultiplegenomes.RAST.CDS.850

3. 5-methyltetrahydrofolate:NADP+ oxidoreductase, EC 1.5.1.20
   H+ + NADPH + 5-10-Methylenetetrahydrofolate -> 5-Methyltetrahydrofolate + NADP  (cytosol_0)
   Genes: unknown gene

4. 5,6,7,8-Tetrahydrofolate:NAD+ oxidoreductase, EC 1.5.1.3
   2 H+ + 2 NADH + Folate -> 2 NAD + Tetrahydrofolate  (cytosol_0)
   Genes: unknown gene